One subsystem of Lactobacillus rhamnosus HN001 (Tjmoutinho/Lactobacillus), a genome-scale metabolic model of Lacticaseibacillus rhamnosus HN001: 18 reactions and 21 genes.
The model file names no subsystems; reactions are grouped by the subsystem or pathway that their identifiers have in BiGG, VMH, KEGG or MetaCyc, so a group may be only a fragment of its pathway.

- NAD + beta-D-Glucose <-> NADH + H+ + Gluconolactone in the cytosol. beta-D-Glucose:NAD+ 1-oxoreductase (EC 1.1.1.118, 1.1.1.47), encoded by 486408_._6_._peg_._547 or 486408_._6_._peg_._547.
- NADP + beta-D-Glucose <-> NADPH + H+ + Gluconolactone in the cytosol. beta-D-Glucose:NADP+ 1-oxoreductase (EC 1.1.1.119, 1.1.1.47), encoded by 486408_._6_._peg_._547 or 486408_._6_._peg_._547.
- ATP + D-Ribose <-> ADP + H+ + ribose-5-phosphate in the cytosol. ATP:D-ribose 5-phosphotransferase (EC 2.7.1.15), encoded by 486408_._6_._peg_._889.
- ATP + ribose-5-phosphate <-> AMP + H+ + PRPP in the cytosol. ATP:D-ribose-5-phosphate diphosphotransferase (EC 2.7.6.1), encoded by 486408_._6_._peg_._1394 or 486408_._6_._peg_._997.
- Ribose 1-phosphate <-> ribose-5-phosphate in the cytosol. D-Ribose 1,5-phosphomutase (EC 5.4.2.2, 5.4.2.7), encoded by 486408_._6_._peg_._2374 or 486408_._6_._peg_._428.
- ATP + 2-keto-3-deoxygluconate <-> ADP + H+ + 2-Keto-3-deoxy-6-phosphogluconate in the cytosol. ATP:2-dehydro-3-deoxy-D-gluconate 6-phosphotransferase (EC 2.7.1.178, 2.7.1.45), encoded by 486408_._6_._peg_._82 or 486408_._6_._peg_._897.
- 2-Keto-3-deoxy-6-phosphogluconate <-> Pyruvate + Glyceraldehyde3-phosphate in the cytosol. 2-dehydro-3-deoxy-D-gluconate-6-phosphate D-glyceraldehyde-3-phosphate-lyase (EC 4.1.2.-, 4.1.2.14), encoded by (486408_._6_._peg_._2332 or 486408_._6_._peg_._2340) and 486408_._6_._peg_._2332.
- Glyceraldehyde3-phosphate + Sedoheptulose7-phosphate <-> D-fructose-6-phosphate + D-Erythrose4-phosphate in the cytosol. sedoheptulose-7-phosphate:D-glyceraldehyde-3-phosphate glyceronetransferase (EC 2.2.1.2), encoded by 486408_._6_._peg_._2436.
- deoxyribose-5-phosphate <-> Acetaldehyde + Glyceraldehyde3-phosphate in the cytosol. 2-deoxy-D-ribose-5-phosphate acetaldehyde-lyase (D-glyceraldehyde-3-phosphate-forming) (EC 4.1.2.4), encoded by 486408_._6_._peg_._2375.
- ATP + Glycerate <-> ADP + H+ + 2-Phospho-D-glycerate in the cytosol. ATP:(R)-glycerate 2-phosphotransferase (EC 2.7.1.-, 2.7.1.165, 2.7.1.31), encoded by 486408_._6_._peg_._159.
- deoxyribose-1-phosphate <-> deoxyribose-5-phosphate in the cytosol. 2-Deoxy-D-ribose 1-phosphate 1,5-phosphomutase (EC 5.4.2.7), encoded by 486408_._6_._peg_._2374.
- ADP + H+ + deoxyribose-5-phosphate <-> ATP + Thyminose in the cytosol. Deoxyribokinase (EC 2.7.1.15), encoded by 486408_._6_._peg_._889.
- ATP + GLCN <-> ADP + H+ + 6-Phospho-D-gluconate in the cytosol. ATP:D-Gluconate 6-phosphotransferase (EC 2.7.1.12), encoded by 486408_._6_._peg_._1073 or 486408_._6_._peg_._1073.
- NADP + 6-Phospho-D-gluconate -> NADPH + CO2 + D-Ribulose5-phosphate in the cytosol. 6-Phospho-D-gluconate:NADP+ 2-oxidoreductase (decarboxylating) (EC 1.1.1.351, 1.1.1.44), encoded by 486408_._6_._peg_._1071 or 486408_._6_._peg_._347.
- D-Ribulose5-phosphate <-> D-Xylulose5-phosphate in the cytosol. D-Ribulose-5-phosphate 3-epimerase (EC 5.1.3.1), encoded by 486408_._6_._peg_._288 or 486408_._6_._peg_._2689.
- Phosphate + D-Xylulose5-phosphate -> H2O + Glyceraldehyde3-phosphate + Acetylphosphate in the cytosol. D-Xylulose 5-phosphate D-glyceraldehyde-3-phosphate-lyase (adding phosphate; acetyl-phosphate-forming) (EC 4.1.2.22, 4.1.2.9), encoded by 486408_._6_._peg_._2589.
- NADP + beta-D-Glucose 6-phosphate <-> NADPH + H+ + 6-phospho-D-glucono-1-5-lactone in the cytosol. beta-D-Glucose-6-phosphate:NADP+ 1-oxoreductase (EC 1.1.1.49), encoded by 486408_._6_._peg_._1210.
- H2O + 6-phospho-D-glucono-1-5-lactone -> H+ + 6-Phospho-D-gluconate in the cytosol. 6-Phospho-D-glucono-1,5-lactone lactonohydrolase (EC 3.1.1.31), encoded by 486408_._6_._peg_._2184.

Subsystem: Pentose phosphate pathway